Merdicola_sp001915925_corn_gapFilled_adapted (ParkinsonLab/Chicken_microbiome): L-serine degradation
Organism: an organism or community that the file does not name
3 reactions and 1 gene.

1. L-serine ammonia-lyase (rxn00165_c0), EC 4.3.1.17, 4.2.1.13
   L-Serine → Pyruvate + NH3  (cytosol)
   Genes: k141_202_694_1869

2. L-Serine hydro-lyase (deaminating) (rxn00426_c0), EC 4.3.1.17, 4.2.1.13
   L-Serine ⇌ H2O + Dehydroalanine  (cytosol)
   Genes: k141_202_694_1869

3. 2-Aminoacrylate aminohydrolase (rxn14245_c0), EC 4.3.1.17, 4.2.1.13
   H2O + Dehydroalanine → Pyruvate + NH3  (cytosol)
   Genes: k141_202_694_1869